HOT1A3_carveme_annotations_nogap_model_SEED_model (wosnat/HOT1A3-model): Phenylalanine, tyrosine and tryptophan biosynthesis
Organism: an organism or community that the file does not name
15 reactions and 18 genes.
The model file names no subsystems; reactions are grouped by the subsystem or pathway that their identifiers have in BiGG, VMH, KEGG or MetaCyc, so a group may be only a fragment of its pathway.

1. ATP:shikimate 3-phosphotransferase, EC 2.7.1.71
   ATP + Shikimate => ADP + H+ + 3-phosphoshikimate  (cytosol_0)
   Genes: ACZ81_RS01960

2. Phosphoenolpyruvate 3 phosphoshikimate 5 O 1 carboxyvinyl transferase, EC 2.5.1.19
   Phosphoenolpyruvate + 3-phosphoshikimate <=> Phosphate + 5-O--1-Carboxyvinyl-3-phosphoshikimate  (cytosol_0)
   Genes: ACZ81_RS10680

3. 5 O 1 Carboxyvinyl 3 phosphoshikimate phosphate lyase chorismate forming, EC 4.2.3.5
   5-O--1-Carboxyvinyl-3-phosphoshikimate => Phosphate + Chorismate  (cytosol_0)
   Genes: ACZ81_RS05865

4. Chorismate pyruvate-lyase (amino-accepting), EC 4.1.3.27
   L-Glutamine + Chorismate => Pyruvate + L-Glutamate + H+ + Anthranilate  (cytosol_0)
   Genes: ACZ81_RS06905 or ACZ81_RS01915 or ACZ81_RS06915

5. N 5 Phospho D ribosylanthranilate pyrophosphate phosphoribosyl transferase, EC 2.4.2.18
   Anthranilate + PRPP => PPi + H+ + N-5-phosphoribosyl-anthranilate  (cytosol_0)
   Genes: ACZ81_RS06905 or ACZ81_RS03130

6. N-(5-Phospho-beta-D-ribosyl)anthranilate ketol-isomerase, EC 5.3.1.24
   N-5-phosphoribosyl-anthranilate <=> 1-(2-carboxyphenylamino)-1-deoxyribulose 5-phosphate  (cytosol_0)
   Genes: ACZ81_RS06900

7. Chorismate pyruvatemutase, EC 5.4.99.5
   Chorismate => Prephenate  (cytosol_0)
   Genes: ACZ81_RS06290 or ACZ81_RS06320

8. Prephenate:NAD+ oxidoreductase(decarboxylating), EC 1.3.1.12
   NAD + Prephenate => NADH + CO2 + p-hydroxyphenylpyruvate  (cytosol_0)
   Genes: ACZ81_RS06290

9. prephenate hydro lyase decarboxylating phenylpyruvate forming, EC 4.2.1.51, 4.2.1.91
   H+ + Prephenate => H2O + CO2 + Phenylpyruvate  (cytosol_0)
   Genes: ACZ81_RS06320

10. chorismate pyruvate lyase amino accepting anthranilate forming, EC 4.1.3.27
   NH3 + Chorismate => H2O + Pyruvate + H+ + Anthranilate  (cytosol_0)
   Genes: ACZ81_RS01915

11. Shikimate NADP plus 3 oxidoreductase, EC 1.1.1.25, 1.1.1.282
   NADP + Shikimate <=> NADPH + H+ + 3-Dehydroshikimate  (cytosol_0)
   Genes: ACZ81_RS00145

12. L serine hydro lyase adding indole L tryptophan forming, EC 4.2.1.122, 4.2.1.20
   L-Serine + indol => H2O + L-Tryptophan  (cytosol_0)
   Genes: ACZ81_RS06890 or ACZ81_RS06895

13. Phosphoenolpyruvate D erythrose 4 phosphate C 1 carboxyvinyltransferase phosphate hydrolysing 2 carboxy 2 oxoethyl forming, EC 2.5.1.54, 4.1.2.15
   H2O + Phosphoenolpyruvate + D-Erythrose4-phosphate => Phosphate + DAHP  (cytosol_0)
   Genes: ACZ81_RS06285 or ACZ81_RS06705

14. 2 Dehydro 3 deoxy D arabino heptonate 7 phosphate phosphate lyase cyclyzing, EC 4.2.3.4
   DAHP => Phosphate + 5-Dehydroquinate  (cytosol_0)
   Genes: ACZ81_RS01955

15. 3-Dehydroquinate hydro-lyase, EC 4.2.1.10
   5-Dehydroquinate => H2O + 3-Dehydroshikimate  (cytosol_0)
   Genes: ACZ81_RS19110 or ACZ81_RS12920